Arginine and proline metabolism in Lactobacillus gasseri
Subsystem of Lactobacillus gasseri strain 505 (Tjmoutinho/Lactobacillus), a genome-scale metabolic model of Lactobacillus gasseri. It holds 6 reactions and 3 genes.
The model file names no subsystems; reactions are grouped by the subsystem or pathway that their identifiers have in BiGG, VMH, KEGG or MetaCyc, so a group may be only a fragment of its pathway.

1. L-glutamate 5-semialdehyde dehydratase (spontaneous)
   L-Glutamate5-semialdehyde => H2O + H+ + 1-Pyrroline-5-carboxylate  (cytosol)

2. gamma-glutamyl-gamma aminobutyric acid dehydrogenase, EC 1.2.1.-
   H2O + NADP + gamma-glutamyl-gamma-butyraldehyde => NADPH + 2 H+ + gamma-Glutamyl-GABA  (cytosol)
   Genes: 1596__SBML_DOT&SBML_DOT__peg_._1710

3. N2-Acetyl-L-ornithine amidohydrolase, EC 3.5.1.14, 3.5.1.16
   H2O + N-Acetylornithine <=> Acetate + Ornithine  (cytosol)
   Genes: 1596__SBML_DOT&SBML_DOT__peg_._1677

4. L-ornithine carboxy-lyase (putrescine-forming), EC 4.1.1.17
   Ornithine + H+ => CO2 + Putrescine  (cytosol)
   Genes: 1596__SBML_DOT&SBML_DOT__peg_._1410

5. 4-aminobutanal:NAD+ 1-oxidoreductase, EC 1.2.1.-, 1.2.1.19, 1.2.1.3
   H2O + NAD + 4-Aminobutanal => NADH + 2 H+ + GABA  (cytosol)
   Genes: 1596__SBML_DOT&SBML_DOT__peg_._1710

6. rxn05126, EC 1.2.1.-
   H2O + NAD + gamma-glutamyl-gamma-butyraldehyde => NADH + 2 H+ + gamma-Glutamyl-GABA  (cytosol)
   Genes: 1596__SBML_DOT&SBML_DOT__peg_._1710